Pathway: Valine, leucine and isoleucine degradation - Cedecea neteri ND14a
KEGG pathway cen00280
Organism: Cedecea neteri ND14a (Prokaryotes > Bacteria > Enterobacteria > Cedecea)
Projected from a reference pathway through KEGG orthologs, so not all of it need apply to this organism.
Class: Metabolism > Amino acid metabolism

## Reactions
* L-Leucine <=> 4-Methyl-2-oxopentanoate. L-Leucine + 2-Oxoglutarate <=> 4-Methyl-2-oxopentanoate + L-Glutamate (R01090, EC 2.6.1.42). Catalysed by branched-chain amino acid aminotransferase: LH86_05880.
* Enzyme N6-(dihydrolipoyl)lysine => Enzyme N6-(lipoyl)lysine. Enzyme N6-(dihydrolipoyl)lysine + NAD+ <=> Enzyme N6-(lipoyl)lysine + NADH + H+ (R07618, EC 1.8.1.4). Catalysed by dihydrolipoyl dehydrogenase: LH86_09125.
* 2-Methylbut-2-enoyl-CoA => (2S,3S)-3-Hydroxy-2-methylbutanoyl-CoA. (2S,3S)-3-Hydroxy-2-methylbutanoyl-CoA <=> 2-Methylbut-2-enoyl-CoA + H2O (R04204, EC 4.2.1.17). Catalysed by enoyl-CoA hydratase: LH86_15470; 3-hydroxyacyl-CoA dehydrogenase / enoyl-CoA hydratase / 3-hydroxybutyryl-CoA epimerase: fadJ (LH86_20475); 3-hydroxyacyl-CoA dehydrogenase / enoyl-CoA hydratase / 3-hydroxybutyryl-CoA epimerase / enoyl-CoA isomerase: fadB (LH86_06215).
* (2S,3S)-3-Hydroxy-2-methylbutanoyl-CoA <=> 2-Methylacetoacetyl-CoA. (2S,3S)-3-Hydroxy-2-methylbutanoyl-CoA + NAD+ <=> 2-Methylacetoacetyl-CoA + NADH + H+ (R04203, EC 1.1.1.35). Catalysed by 3-hydroxyacyl-CoA dehydrogenase / enoyl-CoA hydratase / 3-hydroxybutyryl-CoA epimerase: fadJ; 3-hydroxyacyl-CoA dehydrogenase / enoyl-CoA hydratase / 3-hydroxybutyryl-CoA epimerase / enoyl-CoA isomerase: fadB.
* 2-Methylacetoacetyl-CoA => Propanoyl-CoA + Acetyl-CoA. Propanoyl-CoA + Acetyl-CoA <=> CoA + 2-Methylacetoacetyl-CoA (R00927, EC 2.3.1.16). Catalysed by acetyl-CoA acyltransferase: fadA (LH86_06210), fadI (LH86_20480).
* Acetyl-CoA <=> Acetoacetyl-CoA. 2 Acetyl-CoA <=> CoA + Acetoacetyl-CoA (R00238, EC 2.3.1.16). Catalysed by acetyl-CoA acyltransferase: fadA, fadI.
* 2-Methylprop-2-enoyl-CoA => (S)-3-Hydroxyisobutyryl-CoA. 2-Methylprop-2-enoyl-CoA + H2O <=> (S)-3-Hydroxyisobutyryl-CoA (R04224, EC 4.2.1.17). Catalysed by enoyl-CoA hydratase: LH86_15470; 3-hydroxyacyl-CoA dehydrogenase / enoyl-CoA hydratase / 3-hydroxybutyryl-CoA epimerase: fadJ; 3-hydroxyacyl-CoA dehydrogenase / enoyl-CoA hydratase / 3-hydroxybutyryl-CoA epimerase / enoyl-CoA isomerase: fadB.
* (S)-Methylmalonate semialdehyde => Methylmalonate. (S)-Methylmalonate semialdehyde + NAD+ + H2O <=> Methylmalonate + NADH + H+ (R03869, EC 1.2.1.3). Catalysed by aldehyde dehydrogenase (NAD+): LH86_15290.
* 3-Methylcrotonyl-CoA <=> 3-Hydroxyisovaleryl-CoA. 3-Hydroxyisovaleryl-CoA <=> 3-Methylcrotonyl-CoA + H2O (R04137, EC 4.2.1.17). Catalysed by enoyl-CoA hydratase: LH86_15470; 3-hydroxyacyl-CoA dehydrogenase / enoyl-CoA hydratase / 3-hydroxybutyryl-CoA epimerase: fadJ; 3-hydroxyacyl-CoA dehydrogenase / enoyl-CoA hydratase / 3-hydroxybutyryl-CoA epimerase / enoyl-CoA isomerase: fadB.
* L-Valine <=> 3-Methyl-2-oxobutanoic acid. L-Valine + 2-Oxoglutarate <=> 3-Methyl-2-oxobutanoic acid + L-Glutamate (R01214, EC 2.6.1.42). Catalysed by branched-chain amino acid aminotransferase: LH86_05880.
* 2-Methyl-3-oxopropanoate => Propanoyl-CoA. 2-Methyl-3-oxopropanoate + CoA + NAD+ <=> Propanoyl-CoA + CO2 + NADH + H+ (R00922, EC 1.2.1.27). Catalysed by malonate-semialdehyde dehydrogenase (acetylating) / methylmalonate-semialdehyde dehydrogenase: LH86_02030.
* L-Isoleucine <=> (S)-3-Methyl-2-oxopentanoic acid. L-Isoleucine + 2-Oxoglutarate <=> (S)-3-Methyl-2-oxopentanoic acid + L-Glutamate (R02199, EC 2.6.1.42). Catalysed by branched-chain amino acid aminotransferase: LH86_05880.

## Compounds on the reference map, across all species
Acetyl-CoA; Thiamin diphosphate; Succinyl-CoA; Propanoyl-CoA; L-Leucine; 3-Methyl-2-oxobutanoic acid; Acetoacetate; L-Valine; 4-Methyl-2-oxopentanoate; Acetoacetyl-CoA; 2-Methyl-3-oxopropanoate; (S)-3-Hydroxy-3-methylglutaryl-CoA; L-Isoleucine; 2-Methylpropanoyl-CoA; (S)-3-Methyl-2-oxopentanoic acid; (S)-Methylmalonyl-CoA; (R)-3-Amino-2-methylpropanoate; (R)-Methylmalonyl-CoA; Methylmalonate; 3-Methylbutanoyl-CoA; 3-Methylcrotonyl-CoA; 3-Methylglutaconyl-CoA; L-3-Aminoisobutanoate; 2-Methylacetoacetyl-CoA; 2-Methylbut-2-enoyl-CoA; 2-Methylprop-2-enoyl-CoA; (2S,3S)-3-Hydroxy-2-methylbutanoyl-CoA; Branched chain fatty acid; 3-Hydroxyisovaleryl-CoA; (S)-3-Hydroxyisobutyryl-CoA; (S)-3-Hydroxyisobutyrate; (S)-Methylmalonate semialdehyde; Enzyme N6-(lipoyl)lysine; Enzyme N6-(dihydrolipoyl)lysine; 3-Methyl-1-hydroxybutyl-ThPP; [Dihydrolipoyllysine-residue (2-methylpropanoyl)transferase] S-(3-methylbutanoyl)dihydrolipoyllysine; 2-Methyl-1-hydroxypropyl-ThPP; [Dihydrolipoyllysine-residue (2-methylpropanoyl)transferase] S-(2-methylpropanoyl)dihydrolipoyllysine; 2-Methyl-1-hydroxybutyl-ThPP; [Dihydrolipoyllysine-residue (2-methylpropanoyl)transferase] S-(2-methylbutanoyl)dihydrolipoyllysine; (S)-2-Methylbutanoyl-CoA; 3-Hydroxyisovalerate

## Related pathways
* Citrate cycle (TCA cycle); Pyrimidine metabolism; Valine, leucine and isoleucine biosynthesis; Propanoate metabolism; Terpenoid backbone biosynthesis
